A KEGG organism pathway
Organism: Qipengyuania flava (Prokaryotes > Bacteria > Alphaproteobacteria > Qipengyuania) (part 2 of 2)
Projected from a reference pathway through KEGG orthologs, so not all of it need apply to this organism.

## Further reactions
trans,trans-Farnesyl diphosphate <=> di-trans,poly-cis-Undecaprenyl diphosphate. trans,trans-Farnesyl diphosphate + 8 Isopentenyl diphosphate <=> di-trans,poly-cis-Undecaprenyl diphosphate + 8 Diphosphate (R06447, EC 2.5.1.31). Catalysed by undecaprenyl diphosphate synthase: uppS (CHH26_10655).
trans,trans-Farnesyl diphosphate <=> all-trans-Octaprenyl diphosphate. trans,trans-Farnesyl diphosphate + 5 Isopentenyl diphosphate <=> all-trans-Octaprenyl diphosphate + 5 Diphosphate (R09248, EC 2.5.1.90). Catalysed by octaprenyl-diphosphate synthase: CHH26_10775.
Acyl-carrier protein + Malonyl-CoA <=> Malonyl-[acyl-carrier protein]. Malonyl-CoA + Acyl-carrier protein <=> CoA + Malonyl-[acyl-carrier protein] (R01626, EC 2.3.1.39). Catalysed by [acyl-carrier-protein] S-malonyltransferase: fabD (CHH26_07200).
Acetyl-CoA <=> Malonyl-CoA. ATP + Acetyl-CoA + HCO3- <=> ADP + Orthophosphate + Malonyl-CoA (R00742, EC 6.4.1.2). Catalysed by acetyl-CoA carboxylase, biotin carboxylase subunit: accC (CHH26_10900); acetyl-CoA carboxylase carboxyl transferase subunit alpha: CHH26_09650; acetyl-CoA carboxylase carboxyl transferase subunit beta: CHH26_06930; acetyl-CoA carboxylase biotin carboxyl carrier protein: accB (CHH26_10895).
Acetaldehyde <=> Acetate. Acetaldehyde + NAD+ + H2O <=> Acetate + NADH + H+ (R00710, EC 1.2.1.3). Catalysed by aldehyde dehydrogenase (NAD+): CHH26_14825.
Acetate <=> Acetyl-CoA. ATP + Acetate + CoA <=> AMP + Diphosphate + Acetyl-CoA (R00235, EC 6.2.1.1). Catalysed by acetyl-CoA synthetase: acs (CHH26_09380).
cis-beta-D-Glucosyl-2-hydroxycinnamate <=> cis-2-Hydroxycinnamate. cis-beta-D-Glucosyl-2-hydroxycinnamate + H2O <=> cis-2-Hydroxycinnamate + D-Glucose (R04998, EC 3.2.1.21). Catalysed by beta-glucosidase: CHH26_02875, CHH26_13755.
Malonyl-CoA <=> Dodecanoyl-[acyl-carrier protein]. Malonyl-CoA + Acetyl-CoA <=> Dodecanoyl-[acyl-carrier protein] (R11671). Catalysed by 3-oxoacyl-[acyl-carrier protein] reductase: CHH26_04560, CHH26_07155, fabG (CHH26_07205), CHH26_07355, CHH26_14115; enoyl-[acyl-carrier protein] reductase I: CHH26_01350, CHH26_07765; [acyl-carrier-protein] S-malonyltransferase: fabD.
Oxaloacetate <=> Phosphoenolpyruvate. ATP + Oxaloacetate <=> ADP + Phosphoenolpyruvate + CO2 (R00341, EC 4.1.1.49). Catalysed by phosphoenolpyruvate carboxykinase (ATP): CHH26_11970.
Pyruvate <=> Phosphoenolpyruvate. ATP + Pyruvate <=> ADP + Phosphoenolpyruvate (R00200, EC 2.7.1.40). Catalysed by pyruvate kinase: pyk (CHH26_02410).
Pyruvate <=> Acetyl-CoA. Pyruvate + CoA + NAD+ <=> Acetyl-CoA + CO2 + NADH + H+ (R00209, EC 1.2.1.104). Catalysed by pyruvate dehydrogenase E1 component subunit alpha: pdhA (CHH26_08085); pyruvate dehydrogenase E1 component subunit beta: CHH26_08090; dihydrolipoyl dehydrogenase: lpdA; pyruvate dehydrogenase E2 component (dihydrolipoyllysine-residue acetyltransferase): CHH26_08270.
Pyruvate <=> Acetyl-CoA. 2 Reduced ferredoxin + Acetyl-CoA + CO2 + 2 H+ <=> 2 Oxidized ferredoxin + Pyruvate + CoA (R01196, EC 1.2.7.11). Catalysed by 2-oxoglutarate/2-oxoacid ferredoxin oxidoreductase subunit alpha: CHH26_07455; 2-oxoglutarate/2-oxoacid ferredoxin oxidoreductase subunit beta: CHH26_07465.
Sinapyl alcohol <=> Syringyl lignin (R03919, EC 1.11.1.21). Catalysed by catalase-peroxidase: katG (CHH26_15015).
L-Tyrosine <=> 3-(4-Hydroxyphenyl)pyruvate. L-Tyrosine + 2-Oxoglutarate <=> 3-(4-Hydroxyphenyl)pyruvate + L-Glutamate (R00734, EC 2.6.1.57, 2.6.1.9). Catalysed by histidinol-phosphate aminotransferase: CHH26_15130; aromatic-amino-acid transaminase: CHH26_04315.
Coniferyl alcohol <=> Guaiacyl lignin (R02596, EC 1.11.1.21). Catalysed by catalase-peroxidase: katG.
4-Coumaryl alcohol <=> p-Hydroxyphenyl lignin (R04007, EC 1.11.1.21). Catalysed by catalase-peroxidase: katG.
all-trans-Neurosporene <=> beta-Zeacarotene (R04801, EC 5.5.1.19). Catalysed by lycopene beta-cyclase: crtY.
Dimethylallyl diphosphate <=> tRNA containing 6-isopentenyladenosine. Dimethylallyl diphosphate + tRNA adenine <=> Diphosphate + tRNA containing 6-isopentenyladenosine (R01122, EC 2.5.1.75). Catalysed by tRNA dimethylallyltransferase: CHH26_08890.
Dimethylallyl diphosphate <=> 1-Hydroxy-2-methyl-2-butenyl 4-diphosphate. Dimethylallyl diphosphate + 2 Oxidized ferredoxin + H2O <=> 1-Hydroxy-2-methyl-2-butenyl 4-diphosphate + 2 Reduced ferredoxin + 2 H+ (R08210, EC 1.17.7.4). Catalysed by 4-hydroxy-3-methylbut-2-en-1-yl diphosphate reductase: CHH26_12455.
Isochorismate <=> Salicylate. Isochorismate <=> Salicylate + Pyruvate (R06602, EC 4.2.99.21). Catalysed by isochorismate pyruvate lyase: CHH26_08785.
L-Valine <=> 3-Methyl-2-oxobutanoic acid. L-Valine + H2O + NAD+ <=> 3-Methyl-2-oxobutanoic acid + Ammonia + NADH + H+ (R01434, EC 1.4.1.9). Catalysed by leucine dehydrogenase: CHH26_10605.
L-Isoleucine <=> (S)-3-Methyl-2-oxopentanoic acid. L-Isoleucine + NAD+ + H2O <=> (S)-3-Methyl-2-oxopentanoic acid + Ammonia + NADH + H+ (R02196, EC 1.4.1.9). Catalysed by leucine dehydrogenase: CHH26_10605.
2-Oxoglutarate <=> Succinyl-CoA. 2 Reduced ferredoxin + Succinyl-CoA + CO2 + 2 H+ <=> 2 Oxidized ferredoxin + 2-Oxoglutarate + CoA (R01197, EC 1.2.7.11, 1.2.7.3). Catalysed by 2-oxoglutarate/2-oxoacid ferredoxin oxidoreductase subunit alpha: CHH26_07455; 2-oxoglutarate/2-oxoacid ferredoxin oxidoreductase subunit beta: CHH26_07465.
2-Oxoglutarate <=> Succinyl-CoA. 2-Oxoglutarate + CoA + NAD+ <=> Succinyl-CoA + CO2 + NADH + H+ (R08549, EC 1.2.1.105). Catalysed by 2-oxoglutarate dehydrogenase E1 component: CHH26_06465; dihydrolipoyl dehydrogenase: lpdA; 2-oxoglutarate dehydrogenase E2 component (dihydrolipoamide succinyltransferase): CHH26_06460.
L-Glutamate <=> 2-Oxoglutarate. 2 L-Glutamate + NADP+ <=> L-Glutamine + 2-Oxoglutarate + NADPH + H+ (R00114, EC 1.4.1.13). Catalysed by glutamate synthase (NADPH) large chain: CHH26_00325; glutamate synthase (NADPH) small chain: gltD (CHH26_00330).
L-Glutamate <=> L-Glutamyl 5-phosphate. ATP + L-Glutamate <=> ADP + L-Glutamyl 5-phosphate (R00239, EC 2.7.2.11). Catalysed by glutamate 5-kinase: CHH26_05150, proB (CHH26_07295).
L-Glutamate <=> N-Acetyl-L-glutamate. Acetyl-CoA + L-Glutamate <=> CoA + N-Acetyl-L-glutamate (R00259, EC 2.3.1.1). Catalysed by glutamate N-acetyltransferase / amino-acid N-acetyltransferase: CHH26_09550.
N-Acetyl-L-glutamate <=> N-Acetyl-L-glutamate 5-phosphate. ATP + N-Acetyl-L-glutamate <=> ADP + N-Acetyl-L-glutamate 5-phosphate (R02649, EC 2.7.2.8). Catalysed by acetylglutamate kinase: argB (CHH26_15350).
Uroporphyrinogen I <=> Coproporphyrinogen I. Uroporphyrinogen I <=> Coproporphyrinogen I + 4 CO2 (R04972, EC 4.1.1.37). Catalysed by uroporphyrinogen decarboxylase: CHH26_01070.
Heme <=> Heme O. Heme + H2O + trans,trans-Farnesyl diphosphate <=> Heme O + Diphosphate (R07411, EC 2.5.1.141). Catalysed by heme o synthase: CHH26_11210.
Heme O <=> Heme A. Heme O + H2O + 2 Acceptor <=> Heme A + 2 Reduced acceptor (R07412, EC 1.17.99.9). Catalysed by heme a synthase: CHH26_00925.
3-Phospho-D-glycerate <=> 3-Phospho-D-glyceroyl phosphate. ATP + 3-Phospho-D-glycerate <=> ADP + 3-Phospho-D-glyceroyl phosphate (R01512, EC 2.7.2.3). Catalysed by phosphoglycerate kinase: pgk (CHH26_09210).
3-Phospho-D-glycerate <=> 3-Phosphonooxypyruvate. 3-Phospho-D-glycerate + NAD+ <=> 3-Phosphonooxypyruvate + NADH + H+ (R01513, EC 1.1.1.95). Catalysed by D-3-phosphoglycerate dehydrogenase / 2-oxoglutarate reductase: CHH26_12140.
L-Serine <=> Pyruvate. L-Serine <=> Pyruvate + Ammonia (R00220, EC 4.3.1.17, 4.3.1.19). Catalysed by L-serine dehydratase: CHH26_15550; threonine dehydratase: CHH26_05950, CHH26_12400.
L-Serine <=> O-Phospho-L-serine. O-Phospho-L-serine + H2O <=> L-Serine + Orthophosphate (R00582, EC 3.1.3.3). Catalysed by phosphoserine phosphatase: serB (CHH26_08885).
O-Phospho-L-serine <=> 3-Phosphonooxypyruvate. O-Phospho-L-serine + 2-Oxoglutarate <=> 3-Phosphonooxypyruvate + L-Glutamate (R04173, EC 2.6.1.52). Catalysed by phosphoserine aminotransferase: CHH26_12145.
L-Cystathionine <=> L-Homocysteine. L-Cystathionine + H2O <=> L-Homocysteine + Ammonia + Pyruvate (R01286, EC 4.4.1.13). Catalysed by cysteine-S-conjugate beta-lyase: metC (CHH26_05020).
L-Homocysteine <=> L-Methionine. 5-Methyltetrahydrofolate + L-Homocysteine <=> Tetrahydrofolate + L-Methionine (R00946, EC 2.1.1.13). Catalysed by 5-methyltetrahydrofolate--homocysteine methyltransferase: metH (CHH26_13730), CHH26_13740.
2-(2'-Methylthio)ethylmalic acid <=> 3-(2'-Methylthio)ethylmalic acid (R08620, EC 4.2.1.170). Catalysed by 3-isopropylmalate/(R)-2-methylmalate dehydratase large subunit: leuC.
2-Oxo-5-methylthiopentanoic acid <=> Homomethionine. 2-Oxo-5-methylthiopentanoic acid + L-Amino acid <=> Homomethionine + 2-Oxo acid (R08622, EC 2.6.1.-). Catalysed by branched-chain amino acid aminotransferase: CHH26_09745.
2-Phospho-D-glycerate <=> Phosphoenolpyruvate. 2-Phospho-D-glycerate <=> Phosphoenolpyruvate + H2O (R00658, EC 4.2.1.11). Catalysed by enolase 1/2/3: CHH26_08670.
2-Phospho-D-glycerate <=> 3-Phospho-D-glycerate (R01518, EC 5.4.2.11). Catalysed by 2,3-bisphosphoglycerate-dependent phosphoglycerate mutase: gpmA (CHH26_01495).
Ammonia <=> L-Glutamine. L-Glutamine + H2O <=> L-Glutamate + Ammonia (R00256, EC 3.5.1.2, 6.3.5.5). Catalysed by glutaminase: CHH26_12175; carbamoyl-phosphate synthase large subunit: CHH26_08710; carbamoyl-phosphate synthase small subunit: CHH26_08720; phosphoribosylformylglycinamidine synthase subunit PurQ / glutaminase: CHH26_11650.
L-Proline <=> (S)-1-Pyrroline-5-carboxylate. L-Proline + NAD+ <=> (S)-1-Pyrroline-5-carboxylate + NADH + H+ (R01248, EC 1.5.1.2). Catalysed by pyrroline-5-carboxylate reductase: CHH26_07290.
L-Proline <=> (S)-1-Pyrroline-5-carboxylate. L-Proline + NADP+ <=> (S)-1-Pyrroline-5-carboxylate + NADPH + H+ (R01251, EC 1.5.1.2). Catalysed by pyrroline-5-carboxylate reductase: CHH26_07290.
L-Proline <=> (S)-1-Pyrroline-5-carboxylate. L-Proline + Quinone <=> (S)-1-Pyrroline-5-carboxylate + Hydroquinone (R01253, EC 1.5.5.2). Catalysed by RHH-type transcriptional regulator, proline utilization regulon repressor / proline dehydrogenase / delta 1-pyrroline-5-carboxylate dehydrogenase: CHH26_15290.
ATP + Glycerol <=> ADP + sn-Glycerol 3-phosphate (R00847, EC 2.7.1.30). Catalysed by glycerol kinase: CHH26_13265.
Links D-Glyceraldehyde and D-Glycerate. D-Glyceraldehyde + NAD+ + H2O <=> D-Glycerate + NADH + H+ (R01752, EC 1.2.1.3). Catalysed by aldehyde dehydrogenase (NAD+): CHH26_14825.
CDP-diacylglycerol <=> Phosphatidylserine. CDP-diacylglycerol + L-Serine <=> CMP + Phosphatidylserine (R01800, EC 2.7.8.8). Catalysed by CDP-diacylglycerol---serine O-phosphatidyltransferase: CHH26_10685.
Phosphatidylserine <=> Phosphatidylethanolamine. Phosphatidylserine <=> Phosphatidylethanolamine + CO2 (R02055, EC 4.1.1.65). Catalysed by phosphatidylserine decarboxylase: CHH26_10690.
Phosphatidate <=> CDP-diacylglycerol. CTP + Phosphatidate <=> Diphosphate + CDP-diacylglycerol (R01799, EC 2.7.7.41). Catalysed by phosphatidate cytidylyltransferase: CHH26_10650.
Phosphatidate <=> 1-Acyl-sn-glycerol 3-phosphate. Phosphatidate + CoA <=> 1-Acyl-sn-glycerol 3-phosphate + Acyl-CoA (R02241, EC 2.3.1.51). Catalysed by 1-acyl-sn-glycerol-3-phosphate acyltransferase: CHH26_15145.
1,2-Diacyl-sn-glycerol <=> Phosphatidate. ATP + 1,2-Diacyl-sn-glycerol <=> ADP + Phosphatidate (R02240, EC 2.7.1.107). Catalysed by diacylglycerol kinase (ATP): CHH26_00650.
ADP <=> ATP. ATP + NDP <=> ADP + Nucleoside triphosphate (R00331, EC 2.7.4.6). Catalysed by nucleoside-diphosphate kinase: CHH26_05445.
L-Glutamate 5-semialdehyde <=> L-Glutamyl 5-phosphate. L-Glutamate 5-semialdehyde + Orthophosphate + NADP+ <=> L-Glutamyl 5-phosphate + NADPH + H+ (R03313, EC 1.2.1.41). Catalysed by glutamate-5-semialdehyde dehydrogenase: CHH26_07285.
N-Acetyl-L-glutamate 5-semialdehyde <=> N-Acetyl-L-glutamate 5-phosphate. N-Acetyl-L-glutamate 5-semialdehyde + Orthophosphate + NADP+ <=> N-Acetyl-L-glutamate 5-phosphate + NADPH + H+ (R03443, EC 1.2.1.38). Catalysed by N-acetyl-gamma-glutamyl-phosphate reductase: argC (CHH26_12350).
L-Ornithine <=> Putrescine. L-Ornithine <=> Putrescine + CO2 (R00670, EC 4.1.1.17). Catalysed by ornithine decarboxylase: CHH26_05975.
sn-Glycerol 3-phosphate <=> Glycerone phosphate. sn-Glycerol 3-phosphate + NAD+ <=> Glycerone phosphate + NADH + H+ (R00842, EC 1.1.1.94). Catalysed by glycerol-3-phosphate dehydrogenase (NAD(P)+): CHH26_05225.
sn-Glycerol 3-phosphate <=> Glycerone phosphate. sn-Glycerol 3-phosphate + NADP+ <=> Glycerone phosphate + NADPH + H+ (R00844, EC 1.1.1.94). Catalysed by glycerol-3-phosphate dehydrogenase (NAD(P)+): CHH26_05225.
sn-Glycerol 3-phosphate <=> Glycerone phosphate. sn-Glycerol 3-phosphate + FAD <=> Glycerone phosphate + FADH2 (R00848, EC 1.1.5.3). Catalysed by glycerol-3-phosphate dehydrogenase: CHH26_15285.
sn-Glycerol 3-phosphate <=> 1-Acyl-sn-glycerol 3-phosphate. Acyl phosphate + sn-Glycerol 3-phosphate <=> 1-Acyl-sn-glycerol 3-phosphate + Orthophosphate (R12241, EC 2.3.1.275). Catalysed by acyl phosphate:glycerol-3-phosphate acyltransferase: plsY (CHH26_06015).
D-Ribulose 5-phosphate <=> D-Xylulose 5-phosphate (R01529, EC 5.1.3.1). Catalysed by ribulose-phosphate 3-epimerase: CHH26_00635.
3-Methoxy-4-hydroxy-5-polyprenylbenzoate <=> 2-Polyprenyl-6-methoxyphenol. 3-Methoxy-4-hydroxy-5-polyprenylbenzoate <=> 2-Polyprenyl-6-methoxyphenol + CO2 (R08772, EC 4.1.1.130). Catalysed by 4-hydroxy-3-methoxy-5-polyprenylbenzoate decarboxylase: CHH26_02755, CHH26_08880.
2-Polyprenyl-6-methoxyphenol <=> 2-Polyprenyl-6-methoxy-1,4-benzoquinone. 2-Polyprenyl-6-methoxyphenol + Oxygen <=> 2-Polyprenyl-6-methoxy-1,4-benzoquinone + H2O (R08773, EC 1.14.13.-). Catalysed by 2-octaprenyl-6-methoxyphenol hydroxylase: CHH26_05250.
2-Polyprenyl-6-methoxy-1,4-benzoquinone <=> 2-Polyprenyl-3-methyl-6-methoxy-1,4-benzoquinone. 2-Polyprenyl-6-methoxy-1,4-benzoquinone + S-Adenosyl-L-methionine <=> 2-Polyprenyl-3-methyl-6-methoxy-1,4-benzoquinone + S-Adenosyl-L-homocysteine (R08774). Catalysed by demethylmenaquinone methyltransferase / 2-methoxy-6-polyprenyl-1,4-benzoquinol methylase: ubiE.
2-Polyprenyl-3-methyl-6-methoxy-1,4-benzoquinone <=> 2-Polyprenyl-3-methyl-5-hydroxy-6-methoxy-1,4-benzoquinone. 2-Polyprenyl-3-methyl-6-methoxy-1,4-benzoquinone + Reduced acceptor + Oxygen <=> 2-Polyprenyl-3-methyl-5-hydroxy-6-methoxy-1,4-benzoquinone + Acceptor + H2O (R08775, EC 1.14.13.-). Catalysed by 3-demethoxyubiquinol 3-hydroxylase: CHH26_01330.
D-Fructose 1,6-bisphosphate <=> Glycerone phosphate + D-Glyceraldehyde 3-phosphate (R01068, EC 4.1.2.13). Catalysed by fructose-bisphosphate aldolase, class I: CHH26_09185.
D-Glyceraldehyde 3-phosphate <=> Glycerone phosphate (R01015, EC 5.3.1.1). Catalysed by triosephosphate isomerase (TIM): CHH26_07970.
D-Glyceraldehyde 3-phosphate <=> 3-Phospho-D-glyceroyl phosphate. D-Glyceraldehyde 3-phosphate + Orthophosphate + NAD+ <=> 3-Phospho-D-glyceroyl phosphate + NADH + H+ (R01061, EC 1.2.1.12). Catalysed by glyceraldehyde 3-phosphate dehydrogenase (phosphorylating): gap (CHH26_09215).
D-Glyceraldehyde 3-phosphate + D-Fructose 6-phosphate <=> D-Erythrose 4-phosphate + D-Xylulose 5-phosphate. D-Fructose 6-phosphate + D-Glyceraldehyde 3-phosphate <=> D-Erythrose 4-phosphate + D-Xylulose 5-phosphate (R01067, EC 2.2.1.1). Catalysed by transketolase: tkt (CHH26_09220).
D-Glyceraldehyde 3-phosphate + Sedoheptulose 7-phosphate <=> D-Xylulose 5-phosphate + D-Ribose 5-phosphate. Sedoheptulose 7-phosphate + D-Glyceraldehyde 3-phosphate <=> D-Ribose 5-phosphate + D-Xylulose 5-phosphate (R01641, EC 2.2.1.1). Catalysed by transketolase: tkt.
D-Ribose 5-phosphate <=> 5-Phospho-alpha-D-ribose 1-diphosphate. ATP + D-Ribose 5-phosphate <=> AMP + 5-Phospho-alpha-D-ribose 1-diphosphate (R01049, EC 2.7.6.1). Catalysed by ribose-phosphate pyrophosphokinase: CHH26_01665.
D-Ribose 5-phosphate <=> D-Ribulose 5-phosphate (R01056, EC 5.3.1.6). Catalysed by ribose 5-phosphate isomerase B: rpiB (CHH26_08760).
D-Glyceraldehyde 3-phosphate + Sedoheptulose 7-phosphate <=> D-Erythrose 4-phosphate + D-Fructose 6-phosphate. Sedoheptulose 7-phosphate + D-Glyceraldehyde 3-phosphate <=> D-Erythrose 4-phosphate + D-Fructose 6-phosphate (R08575, EC 2.2.1.2). Catalysed by transaldolase: fsa (CHH26_05620).
D-Fructose 6-phosphate <=> D-Fructose 1,6-bisphosphate. D-Fructose 1,6-bisphosphate + H2O <=> D-Fructose 6-phosphate + Orthophosphate (R00762, EC 3.1.3.11). Catalysed by fructose-1,6-bisphosphatase II / sedoheptulose-1,7-bisphosphatase: glpX (CHH26_01660).
2-Oxoadipate <=> Glutaryl-CoA. 2-Oxoadipate + CoA + NAD+ <=> Glutaryl-CoA + CO2 + NADH + H+ (R01933, EC 1.2.1.-). Catalysed by dihydrolipoyl dehydrogenase: lpdA; 2-oxoglutarate dehydrogenase E2 component (dihydrolipoamide succinyltransferase): CHH26_06460.
Glutaryl-CoA <=> Crotonoyl-CoA. Glutaryl-CoA + Electron-transferring flavoprotein <=> Crotonoyl-CoA + Reduced electron-transferring flavoprotein + CO2 (R02488, EC 1.3.8.6). Catalysed by glutaryl-CoA dehydrogenase: CHH26_05190.
Indole <=> L-Tryptophan. L-Serine + Indole <=> L-Tryptophan + H2O (R00674, EC 4.2.1.20). Catalysed by tryptophan synthase alpha chain: CHH26_06935; tryptophan synthase beta chain: trpB.
Urea <=> Urea-1-carboxylate. ATP + Urea + HCO3- <=> ADP + Orthophosphate + Urea-1-carboxylate (R00774, EC 6.3.4.6). Catalysed by urea/guanidine carboxylase: uca (CHH26_15245).
Urea-1-carboxylate <=> CO2. Urea-1-carboxylate + H2O <=> 2 CO2 + 2 Ammonia (R00005, EC 3.5.1.54). Catalysed by allophanate hydrolase: atzF (CHH26_15250).
Agmatine <=> N-Carbamoylputrescine. Agmatine + H2O <=> N-Carbamoylputrescine + Ammonia (R01416, EC 3.5.3.12). Catalysed by agmatine deiminase: CHH26_00460.
Agmatine <=> N1-[(S)-3-amino-3-carboxypropyl]agmatine. N1-[(S)-3-amino-3-carboxypropyl]agmatine + NADP+ + H2O <=> Agmatine + L-Aspartate 4-semialdehyde + NADPH + H+ (R13291, EC 1.5.1.55). Catalysed by carboxyaminopropylagmatine dehydrogenase: CHH26_05955.
Propanoyl-CoA <=> (S)-Methylmalonyl-CoA. ATP + Propanoyl-CoA + HCO3- <=> ADP + Orthophosphate + (S)-Methylmalonyl-CoA (R01859, EC 6.4.1.3). Catalysed by propionyl-CoA carboxylase alpha subunit: CHH26_09680; propionyl-CoA carboxylase beta subunit: CHH26_09730.
Prephenate <=> 3-(4-Hydroxyphenyl)pyruvate. Prephenate + NAD+ <=> 3-(4-Hydroxyphenyl)pyruvate + CO2 + NADH + H+ (R01728, EC 1.3.1.12). Catalysed by cyclohexadieny/prephenate dehydrogenase: CHH26_15135.
Isocitrate <=> Oxalosuccinate. Isocitrate + NADP+ <=> Oxalosuccinate + NADPH + H+ (R01899, EC 1.1.1.42). Catalysed by isocitrate dehydrogenase: CHH26_06725.
Oxalosuccinate <=> 2-Oxoglutarate. Oxalosuccinate <=> 2-Oxoglutarate + CO2 (R00268, EC 1.1.1.42). Catalysed by isocitrate dehydrogenase: CHH26_06725.
(S)-Malate <=> Fumarate. (S)-Malate <=> Fumarate + H2O (R01082, EC 4.2.1.2). Catalysed by fumarate hydratase, class II: CHH26_14675.
alpha-D-Glucose 6-phosphate <=> beta-D-Glucose 6-phosphate (R02739, EC 5.3.1.9). Catalysed by glucose-6-phosphate isomerase: CHH26_06070.
beta-D-Glucose 6-phosphate <=> D-Glucono-1,5-lactone 6-phosphate. beta-D-Glucose 6-phosphate + NADP+ <=> D-Glucono-1,5-lactone 6-phosphate + NADPH + H+ (R02736, EC 1.1.1.363, 1.1.1.49). Catalysed by glucose-6-phosphate 1-dehydrogenase: zwf (CHH26_13205).
D-Glucono-1,5-lactone 6-phosphate <=> 6-Phospho-D-gluconate. D-Glucono-1,5-lactone 6-phosphate + H2O <=> 6-Phospho-D-gluconate (R02035, EC 3.1.1.31). Catalysed by 6-phosphogluconolactonase: CHH26_13560.
beta-D-Glucose 6-phosphate <=> D-Glucono-1,5-lactone 6-phosphate. beta-D-Glucose 6-phosphate + NAD+ <=> D-Glucono-1,5-lactone 6-phosphate + NADH + H+ (R10907, EC 1.1.1.363). Catalysed by glucose-6-phosphate 1-dehydrogenase: zwf.
alpha-D-Glucose 6-phosphate <=> beta-D-Fructose 6-phosphate (R02740, EC 5.3.1.9). Catalysed by glucose-6-phosphate isomerase: CHH26_06070.
alpha-D-Glucose 6-phosphate <=> D-Fructose 6-phosphate (R13199, EC 5.3.1.9). Catalysed by glucose-6-phosphate isomerase: CHH26_06070.
D-Glucose 6-phosphate <=> D-Glucose. ATP + D-Glucose <=> ADP + D-Glucose 6-phosphate (R00299, EC 2.7.1.2). Catalysed by glucokinase: glk (CHH26_13215).
D-Glucose 6-phosphate <=> D-Fructose 6-phosphate (R00771, EC 5.3.1.9). Catalysed by glucose-6-phosphate isomerase: CHH26_06070.
1D-myo-Inositol 3-phosphate <=> myo-Inositol. 1D-myo-Inositol 3-phosphate + H2O <=> myo-Inositol + Orthophosphate (R01187, EC 3.1.3.25). Catalysed by myo-inositol-1(or 4)-monophosphatase: CHH26_01445, CHH26_09145.
L-Homoserine <=> O-Succinyl-L-homoserine. Succinyl-CoA + L-Homoserine <=> CoA + O-Succinyl-L-homoserine (R01777, EC 2.3.1.46). Catalysed by homoserine O-acetyltransferase/O-succinyltransferase: CHH26_15125.
Succinate <=> Succinyl-CoA. ATP + Succinate + CoA <=> ADP + Orthophosphate + Succinyl-CoA (R00405, EC 6.2.1.5). Catalysed by succinyl-CoA synthetase alpha subunit: CHH26_06470; succinyl-CoA synthetase beta subunit: CHH26_01440.
Succinate <=> Fumarate. Quinone + Succinate <=> Hydroquinone + Fumarate (R02164, EC 1.3.5.1). Catalysed by succinate dehydrogenase flavoprotein subunit: CHH26_07370; succinate dehydrogenase iron-sulfur subunit: CHH26_07695; succinate dehydrogenase cytochrome b subunit: sdhC (CHH26_07360); succinate dehydrogenase membrane anchor subunit: sdhD (CHH26_07365).
L-Threonine <=> Glycine. L-Threonine <=> Glycine + Acetaldehyde (R00751, EC 4.1.2.48). Catalysed by threonine aldolase: CHH26_01525.
L-Threonine <=> 2-Oxobutanoate. L-Threonine <=> 2-Oxobutanoate + Ammonia (R00996, EC 4.3.1.19). Catalysed by threonine dehydratase: CHH26_05950, CHH26_12400.
Links Echinenone and 3'-Hydroxyechinenone. Echinenone + 2 Reduced ferredoxin + H+ + Oxygen <=> 3'-Hydroxyechinenone + 2 Oxidized ferredoxin + H2O (R07561, EC 1.14.15.24). Catalysed by beta-carotene 3-hydroxylase: CHH26_04735.
Links 3'-Hydroxyechinenone and Adonixanthin. 3'-Hydroxyechinenone + 2 Reduced ferredoxin + H+ + Oxygen <=> Adonixanthin + 2 Oxidized ferredoxin + H2O (R07569, EC 1.14.15.24). Catalysed by beta-carotene 3-hydroxylase: CHH26_04735.
Echinenone <=> 3-Hydroxyechinenone. Echinenone + 2 Reduced ferredoxin + H+ + Oxygen <=> 3-Hydroxyechinenone + 2 Oxidized ferredoxin + H2O (R07562, EC 1.14.15.24). Catalysed by beta-carotene 3-hydroxylase: CHH26_04735.
3-Hydroxyechinenone <=> Adonixanthin. 3-Hydroxyechinenone + 2 Reduced ferredoxin + H+ + Oxygen <=> Adonixanthin + 2 Oxidized ferredoxin + H2O (R07570, EC 1.14.15.24). Catalysed by beta-carotene 3-hydroxylase: CHH26_04735.
Penicillin <=> Penicilloic acid. Penicillin + H2O <=> Penicilloic acid (R06363, EC 3.5.2.6). Catalysed by beta-lactamase class A: CHH26_02290, CHH26_07335.
Fe-coproporphyrin III <=> Coproporphyrin III. Fe-coproporphyrin III + 2 H+ <=> Coproporphyrin III + Fe2+ (R11329, EC 4.99.1.9). Catalysed by protoporphyrin/coproporphyrin ferrochelatase: CHH26_03515.
Aminofructose 6-phosphate <=> Iminoerythrose 4-phosphate. Aminofructose 6-phosphate + D-Ribose 5-phosphate <=> Iminoerythrose 4-phosphate + Sedoheptulose 7-phosphate (R06590, EC 2.2.1.1). Catalysed by transketolase: tkt.
AMP <=> ADP. ATP + AMP <=> 2 ADP (R00127, EC 2.7.4.3). Catalysed by adenylate kinase: CHH26_06380.
IMP <=> 1-(5'-Phosphoribosyl)-5-formamido-4-imidazolecarboxamide. IMP + H2O <=> 1-(5'-Phosphoribosyl)-5-formamido-4-imidazolecarboxamide (R01127, EC 3.5.4.10). Catalysed by phosphoribosylaminoimidazolecarboxamide formyltransferase / IMP cyclohydrolase: CHH26_00625.
IMP <=> Xanthosine 5'-phosphate. IMP + NAD+ + H2O <=> Xanthosine 5'-phosphate + NADH + H+ (R01130, EC 1.1.1.205). Catalysed by IMP dehydrogenase: CHH26_07425.
Xanthosine 5'-phosphate <=> Xanthosine. Xanthosine 5'-phosphate + H2O <=> Xanthosine + Orthophosphate (R02719, EC 3.1.3.5). Catalysed by 5'/3'-nucleotidase: CHH26_13180.
L-Asparagine <=> L-Aspartate. L-Asparagine + H2O <=> L-Aspartate + Ammonia (R00485, EC 3.5.1.1). Catalysed by L-asparaginase: CHH26_12055; L-asparaginase / beta-aspartyl-peptidase: CHH26_14895.
Sulfate <=> Adenylyl sulfate. ATP + Sulfate <=> Diphosphate + Adenylyl sulfate (R00529, EC 2.7.7.4). Catalysed by bifunctional enzyme CysN/CysC: CHH26_04085; sulfate adenylyltransferase subunit 2: CHH26_04090.
L-Asparagine <=> L-Aspartate. ATP + L-Aspartate + L-Glutamine + H2O <=> AMP + Diphosphate + L-Asparagine + L-Glutamate (R00578, EC 6.3.5.4). Catalysed by asparagine synthase (glutamine-hydrolysing): CHH26_07675.
Ethanol <=> Acetaldehyde. Ethanol + NAD+ <=> Acetaldehyde + NADH + H+ (R00754, EC 1.1.1.1). Catalysed by S-(hydroxymethyl)glutathione dehydrogenase / alcohol dehydrogenase: CHH26_03045, CHH26_03570, CHH26_14510.
5-Phosphoribosylamine <=> 5-Phospho-alpha-D-ribose 1-diphosphate. 5-Phosphoribosylamine + Diphosphate + L-Glutamate <=> L-Glutamine + 5-Phospho-alpha-D-ribose 1-diphosphate + H2O (R01072, EC 2.4.2.14). Catalysed by amidophosphoribosyltransferase: CHH26_07505.
L-Leucine <=> 4-Methyl-2-oxopentanoate. L-Leucine + H2O + NAD+ <=> 4-Methyl-2-oxopentanoate + Ammonia + NADH + H+ (R01088, EC 1.4.1.9). Catalysed by leucine dehydrogenase: CHH26_10605.
L-Leucine <=> 4-Methyl-2-oxopentanoate. L-Leucine + 2-Oxoglutarate <=> 4-Methyl-2-oxopentanoate + L-Glutamate (R01090, EC 2.6.1.42). Catalysed by branched-chain amino acid aminotransferase: CHH26_09745.
Butanoyl-CoA <=> Crotonoyl-CoA. Butanoyl-CoA + FAD <=> FADH2 + Crotonoyl-CoA (R01175, EC 1.3.8.7). Catalysed by acyl-CoA dehydrogenase: CHH26_02305, CHH26_03050, CHH26_04100, CHH26_04555, CHH26_05170, CHH26_14835.
beta-D-Glucose <=> beta-D-Glucose 6-phosphate. ATP + beta-D-Glucose <=> ADP + beta-D-Glucose 6-phosphate (R01600, EC 2.7.1.2). Catalysed by glucokinase: glk.
Apo-[acyl-carrier protein] <=> Acyl-carrier protein. CoA + Apo-[acyl-carrier protein] <=> Adenosine 3',5'-bisphosphate + Acyl-carrier protein (R01625, EC 2.7.8.7). Catalysed by holo-[acyl-carrier protein] synthase: CHH26_11245.
alpha-D-Glucose <=> alpha-D-Glucose 6-phosphate. ATP + alpha-D-Glucose <=> ADP + alpha-D-Glucose 6-phosphate (R01786, EC 2.7.1.2). Catalysed by glucokinase: glk.
N-Acetylornithine <=> N-Acetyl-L-glutamate 5-semialdehyde. N-Acetylornithine + 2-Oxoglutarate <=> N-Acetyl-L-glutamate 5-semialdehyde + L-Glutamate (R02283, EC 2.6.1.11). Catalysed by acetylornithine/N-succinyldiaminopimelate aminotransferase: CHH26_01785.
Prunasin <=> Mandelonitrile. Prunasin + H2O <=> Mandelonitrile + D-Glucose (R02558, EC 3.2.1.21). Catalysed by beta-glucosidase: CHH26_02875, CHH26_13755.
Prunasin <=> Amygdalin. Prunasin + D-Glucose <=> Amygdalin + H2O (R02985, EC 3.2.1.21). Catalysed by beta-glucosidase: CHH26_02875, CHH26_13755.
(S)-3-Hydroxybutanoyl-CoA <=> Crotonoyl-CoA. (S)-3-Hydroxybutanoyl-CoA <=> Crotonoyl-CoA + H2O (R03026, EC 4.2.1.17). Catalysed by enoyl-CoA hydratase: CHH26_13630.
(S)-2-Methylbutanoyl-CoA <=> 2-Methylbut-2-enoyl-CoA. (S)-2-Methylbutanoyl-CoA + Acceptor <=> 2-Methylbut-2-enoyl-CoA + Reduced acceptor (R03172, EC 1.3.8.7). Catalysed by acyl-CoA dehydrogenase: CHH26_02305, CHH26_03050, CHH26_04100, CHH26_04555, CHH26_05170, CHH26_14835.
Links (S)-2-Methylbutanoyl-CoA and CoA. (S)-2-Methylbutanoyl-CoA + Enzyme N6-(dihydrolipoyl)lysine <=> CoA + [Dihydrolipoyllysine-residue (2-methylpropanoyl)transferase] S-(2-methylbutanoyl)dihydrolipoyllysine (R03174, EC 2.3.1.168). Catalysed by 2-oxoisovalerate dehydrogenase E2 component (dihydrolipoyl transacylase): CHH26_09260.
5-Phosphoribosylamine <=> 5'-Phosphoribosylglycinamide. ATP + 5-Phosphoribosylamine + Glycine <=> ADP + Orthophosphate + 5'-Phosphoribosylglycinamide (R04144, EC 6.3.4.13). Catalysed by phosphoribosylamine---glycine ligase: CHH26_00815.
5'-Phosphoribosylglycinamide <=> 5'-Phosphoribosyl-N-formylglycinamide. 10-Formyltetrahydrofolate + 5'-Phosphoribosylglycinamide <=> Tetrahydrofolate + 5'-Phosphoribosyl-N-formylglycinamide (R04325, EC 2.1.2.2). Catalysed by phosphoribosylglycinamide formyltransferase 1: purN (CHH26_05460).
5'-Phosphoribosyl-N-formylglycinamide <=> 2-(Formamido)-N1-(5'-phosphoribosyl)acetamidine. ATP + 5'-Phosphoribosyl-N-formylglycinamide + L-Glutamine + H2O <=> ADP + Orthophosphate + 2-(Formamido)-N1-(5'-phosphoribosyl)acetamidine + L-Glutamate (R04463, EC 6.3.5.3). Catalysed by phosphoribosylformylglycinamidine synthase subunit PurS: CHH26_11645; phosphoribosylformylglycinamidine synthase subunit PurQ / glutaminase: CHH26_11650; phosphoribosylformylglycinamidine synthase subunit PurL: CHH26_08865.
2-(Formamido)-N1-(5'-phosphoribosyl)acetamidine <=> Aminoimidazole ribotide. ATP + 2-(Formamido)-N1-(5'-phosphoribosyl)acetamidine <=> ADP + Orthophosphate + Aminoimidazole ribotide (R04208, EC 6.3.3.1). Catalysed by phosphoribosylformylglycinamidine cyclo-ligase: CHH26_05465.
Aminoimidazole ribotide <=> 5-Carboxyamino-1-(5-phospho-D-ribosyl)imidazole. ATP + Aminoimidazole ribotide + HCO3- <=> ADP + Orthophosphate + 5-Carboxyamino-1-(5-phospho-D-ribosyl)imidazole (R07404, EC 6.3.4.18). Catalysed by 5-(carboxyamino)imidazole ribonucleotide synthase: CHH26_01485.
5-Carboxyamino-1-(5-phospho-D-ribosyl)imidazole <=> 1-(5-Phospho-D-ribosyl)-5-amino-4-imidazolecarboxylate (R07405, EC 5.4.99.18). Catalysed by 5-(carboxyamino)imidazole ribonucleotide mutase: purE (CHH26_01490).
1-(5-Phospho-D-ribosyl)-5-amino-4-imidazolecarboxylate <=> 1-(5'-Phosphoribosyl)-5-amino-4-(N-succinocarboxamide)-imidazole. ATP + 1-(5-Phospho-D-ribosyl)-5-amino-4-imidazolecarboxylate + L-Aspartate <=> ADP + Orthophosphate + 1-(5'-Phosphoribosyl)-5-amino-4-(N-succinocarboxamide)-imidazole (R04591, EC 6.3.2.6). Catalysed by phosphoribosylaminoimidazole-succinocarboxamide synthase: CHH26_11635.
1-(5'-Phosphoribosyl)-5-amino-4-(N-succinocarboxamide)-imidazole <=> 1-(5'-Phosphoribosyl)-5-amino-4-imidazolecarboxamide. 1-(5'-Phosphoribosyl)-5-amino-4-(N-succinocarboxamide)-imidazole <=> Fumarate + 1-(5'-Phosphoribosyl)-5-amino-4-imidazolecarboxamide (R04559, EC 4.3.2.2). Catalysed by adenylosuccinate lyase: CHH26_06960.
1-(5'-Phosphoribosyl)-5-amino-4-imidazolecarboxamide <=> 1-(5'-Phosphoribosyl)-5-formamido-4-imidazolecarboxamide. 10-Formyltetrahydrofolate + 1-(5'-Phosphoribosyl)-5-amino-4-imidazolecarboxamide <=> Tetrahydrofolate + 1-(5'-Phosphoribosyl)-5-formamido-4-imidazolecarboxamide (R04560, EC 2.1.2.3). Catalysed by phosphoribosylaminoimidazolecarboxamide formyltransferase / IMP cyclohydrolase: CHH26_00625.
5'-Phosphoribosylglycinamide <=> 5'-Phosphoribosyl-N-formylglycinamide. Formate + ATP + 5'-Phosphoribosylglycinamide <=> ADP + Orthophosphate + 5'-Phosphoribosyl-N-formylglycinamide (R06974, EC 6.3.1.21). Catalysed by phosphoribosylglycinamide formyltransferase 2: CHH26_02480.
(2S,3S)-3-Hydroxy-2-methylbutanoyl-CoA <=> 2-Methylbut-2-enoyl-CoA. (2S,3S)-3-Hydroxy-2-methylbutanoyl-CoA <=> 2-Methylbut-2-enoyl-CoA + H2O (R04204, EC 4.2.1.17). Catalysed by enoyl-CoA hydratase: CHH26_13630.
2-Octaprenyl-6-methoxy-1,4-benzoquinone <=> 2-Octaprenyl-3-methyl-6-methoxy-1,4-benzoquinone. 2-Octaprenyl-6-methoxy-1,4-benzoquinone + S-Adenosyl-L-methionine <=> 2-Octaprenyl-3-methyl-6-methoxy-1,4-benzoquinone + S-Adenosyl-L-homocysteine (R04990). Catalysed by demethylmenaquinone methyltransferase / 2-methoxy-6-polyprenyl-1,4-benzoquinol methylase: ubiE.
2-Octaprenyl-3-methyl-5-hydroxy-6-methoxy-1,4-benzoquinone <=> Ubiquinone-8. 2-Octaprenyl-3-methyl-5-hydroxy-6-methoxy-1,4-benzoquinone + S-Adenosyl-L-methionine <=> Ubiquinone-8 + S-Adenosyl-L-homocysteine (R05614, EC 2.1.1.64). Catalysed by 2-polyprenyl-6-hydroxyphenyl methylase / 3-demethylubiquinone-9 3-methyltransferase: CHH26_02465.
Lathosterol <=> 7-Dehydrocholesterol. Lathosterol + 2 Ferrocytochrome b5 + Oxygen + 2 H+ <=> 7-Dehydrocholesterol + 2 Ferricytochrome b5 + 2 H2O (R07215, EC 1.14.19.20). Catalysed by Delta7-sterol 5-desaturase: CHH26_00720.
UDP-glucose <=> D-Glucose 1-phosphate. UTP + D-Glucose 1-phosphate <=> Diphosphate + UDP-glucose (R00289, EC 2.7.7.9). Catalysed by UTP--glucose-1-phosphate uridylyltransferase: CHH26_00415.
UDP-glucose <=> Sucrose 6'-phosphate. UDP-glucose + D-Fructose 6-phosphate <=> UDP + Sucrose 6'-phosphate (R00766, EC 2.4.1.14). Catalysed by sucrose-phosphate synthase: CHH26_13865.
Sucrose <=> D-Fructose. Sucrose + H2O <=> D-Fructose + D-Glucose (R00801, EC 3.2.1.20). Catalysed by alpha-glucosidase: CHH26_09365, CHH26_09370.
UDP-glucose <=> alpha,alpha'-Trehalose 6-phosphate. UDP-glucose + alpha-D-Glucose 6-phosphate <=> UDP + alpha,alpha'-Trehalose 6-phosphate (R02737, EC 2.4.1.15). Catalysed by trehalose 6-phosphate synthase: CHH26_05915.
alpha,alpha'-Trehalose 6-phosphate <=> alpha,alpha-Trehalose. alpha,alpha'-Trehalose 6-phosphate + H2O <=> alpha,alpha-Trehalose + Orthophosphate (R02778, EC 3.1.3.12). Catalysed by trehalose 6-phosphate phosphatase: otsB (CHH26_05905).
(S)-3-Methyl-2-oxopentanoic acid + Enzyme N6-(lipoyl)lysine <=> [Dihydrolipoyllysine-residue (2-methylpropanoyl)transferase] S-(2-methylbutanoyl)dihydrolipoyllysine + CO2 (R04225, EC 1.2.4.4). Catalysed by 2-oxoisovalerate dehydrogenase E1 component subunit alpha: CHH26_09270; 2-oxoisovalerate dehydrogenase E1 component subunit beta: CHH26_09265.
Prephytoene diphosphate <=> all-trans-Phytoene + Diphosphate (R07270, EC 2.5.1.32). Catalysed by 15-cis-phytoene synthase: CHH26_08095, CHH26_13530.
Episterol + 2 Ferrocytochrome b5 + Oxygen + 2 H+ <=> 5,7,24(28)-Ergostatrienol + 2 Ferricytochrome b5 + 2 H2O (R07505). Catalysed by Delta7-sterol 5-desaturase: CHH26_00720.
Enzyme N6-(dihydrolipoyl)lysine + NAD+ <=> Enzyme N6-(lipoyl)lysine + NADH + H+ (R07618, EC 1.8.1.4). Catalysed by dihydrolipoyl dehydrogenase: lpdA.

## Other genes on the map
CHH26_08520: pyruvate, phosphate dikinase [K01006; EC 2.7.9.1]
CHH26_05715: phosphate acyltransferase [K03621; EC 2.3.1.274]
aguB (CHH26_03555): N-carbamoylputrescine amidase [K12251; EC 3.5.1.53]

This pathway is Biosynthesis of secondary metabolites - Qipengyuania flava.
KEGG pathway efv01110

## Modules complete in this genome
Valine/isoleucine biosynthesis, pyruvate => valine / 2-oxobutanoate => isoleucine (M00019)
Cysteine biosynthesis, serine => cysteine (M00021)
Shikimate pathway, phosphoenolpyruvate + erythrose-4P => chorismate (M00022)
Tryptophan biosynthesis, chorismate => tryptophan (M00023)
Phenylalanine biosynthesis, chorismate => phenylpyruvate => phenylalanine (M00024)
Histidine biosynthesis, PRPP => histidine (M00026)
Tyrosine biosynthesis, chorismate => arogenate => tyrosine (M00040)
Glyoxylate cycle (M00012)
Threonine biosynthesis, aspartate => homoserine => threonine (M00018)
Lycopene biosynthesis, geranylgeranyl-PP => lycopene (M00097)
Leucine biosynthesis, 2-oxoisovalerate => 2-oxoisocaproate (M00432)
Zeaxanthin biosynthesis, lycopene => beta-carotene => zeaxanthin (M01045)
